One subsystem of Gut microbiome atlas model msp_0455, a genome-scale metabolic model of Candidatus Gastranaerophilales sp1 (metagenomic species pangenome msp_0455): 9 reactions.
The model file names no subsystems; reactions are grouped by the subsystem or pathway that their identifiers have in BiGG, VMH, KEGG or MetaCyc, so a group may be only a fragment of its pathway.

1. UDP-N-acetylmuramoyl-L-alanyl-D-glutamyl-L-lysine:alanyl-D-alanine, EC 6.3.2.10
   ATP + Ala-Ala + UDP-N-acetylmuramoyl-L-alanyl-D-glutamyl-L-lysine -> ADP + Phosphate + H+ + UDP-N-acetylmuramoyl-L-alanyl-D-glutamyl-L-lysyl-D-alanyl-D-alanine  (cytosol)

2. UDP-N-acetylmuramoyl-L-alanyl-D-glutamyl-L-lysine:alanyl-D-alanine, EC 6.3.2.10
   ATP + Ala-Ala + UDP-N-acetylmuramoyl-L-alanyl-gamma-D-glutamyl-L-lysine -> ADP + Phosphate + H+ + UDPMurAc(oyl-L-Ala-D-gamma-Glu-L-Lys-D-Ala-D-Ala)  (cytosol)

3. UDPMurAc(oyl-L-Ala-D-gamma-Glu-L-Lys-D-Ala-D-Ala):undecaprenyl-, EC 2.7.8.13
   Undecaprenylphosphate + UDPMurAc(oyl-L-Ala-D-gamma-Glu-L-Lys-D-Ala-D-Ala) <-> UMP + MurAc(oyl-L-Ala-D-gamma-Glu-L-Lys-D-Ala-D-Ala)-diphospho- undecaprenol  (cytosol)

4. UDPMurAc(oyl-L-Ala-D-gamma-Glu-L-Lys-D-Ala-D-Ala):undecaprenyl-, EC 2.7.8.13
   Undecaprenylphosphate + UDP-N-acetylmuramoyl-L-alanyl-D-glutamyl-6-carboxy-L-lysyl-D-alanyl- D-alanine <-> UMP + Undecaprenyl-diphospho-N-acetylmuramoyl-L-alanyl-D-glutamyl-meso-2-6-diaminopimeloyl-D-alanyl-D-alanine  (cytosol)

5. UDP-N-acetylglucosamine-N-acetylmuramyl-(pentapeptide)pyrophosphoryl-undecaprenol N-acetylglucosamine transferase, EC 2.4.1.227
   UDP-N-acetylglucosamine + Undecaprenyl-diphospho-N-acetylmuramoyl-L-alanyl-D-glutamyl-meso-2-6-diaminopimeloyl-D-alanyl-D-alanine <-> UDP + Undecaprenyl-diphospho-N-acetylmuramoyl--N-acetylglucosamine-L-ala-D-glu-meso-2-6-diaminopimeloyl-D-ala-D-ala  (cytosol)

6. UDP-N-acetylglucosamine-N-acetylmuramyl-(pentapeptide)pyrophosphoryl-undecaprenol N-acetylglucosamine transferase, EC 2.4.1.227
   UDP-N-acetylglucosamine + MurAc(oyl-L-Ala-D-gamma-Glu-L-Lys-D-Ala-D-Ala)-diphospho- undecaprenol <-> UDP + Undecaprenyl-diphospho-N-acetylmuramoyl-(N-acetylglucosamine)-L-alanyl-gamma-D-glutamyl-L-lysyl-D-alanyl-D-alanine  (cytosol)

7. Undecaprenyl-diphospho-N-acetylmuramoyl-(N-acetylglucosamine)-, EC 6.3.1.2
   ATP + NH3 + Undecaprenyl-diphospho-N-acetylmuramoyl-(N-acetylglucosamine)-L-alanyl-gamma-D-glutamyl-L-lysyl-D-alanyl-D-alanine -> ADP + Phosphate + H+ + Undecaprenyl-diphospho-N-acetylmuramoyl-(N-acetylglucosamine)-L-alanyl-D-isoglutaminyl-L-lysyl-D-alanyl-D-alanine  (cytosol)

8. ATP:undecaprenol phosphotransferase, EC 2.7.1.66
   ATP + Undecaprenol -> ADP + Undecaprenylphosphate  (cytosol)

9. Undecaprenyl-diphosphate phosphohydrolase, EC 3.6.1.27
   H2O + Bactoprenyl diphosphate -> Phosphate + H+ + Undecaprenylphosphate  (cytosol)

Subsystem: Peptidoglycan biosynthesis